CS_La_W_Cu_mxalafor_bd (mkulyashov/20ZR_CS_GSM_model_mSystems): Purine and Pyrimidine Biosynthesis
Organism: an organism or community that the file does not name
19 reactions and 17 genes.
The model file names no subsystems; reactions are grouped by the subsystem or pathway that their identifiers have in BiGG, VMH, KEGG or MetaCyc, so a group may be only a fragment of its pathway.

- L-aspartate + carbamoyl-phosphate → H+ + phosphate + N-carbamoyl-L-aspartate in the cytosol. aspartate carbamoyltransferase (EC 2.1.3.2), encoded by MEALZ_3886.
- H2O + ATP + UTP + L-glutamine → 2 H+ + ADP + phosphate + L-glutamate + CTP in the cytosol. ctp synthase (glutamine) (EC 6.3.4.2), encoded by MEALZ_1460.
- H2O + 5-phospho-alpha-D-ribose 1-diphosphate + L-glutamine → diphosphate + L-glutamate + 5-phospho-beta-D-ribosyl-amine in the cytosol. glutamine phosphoribosyldiphosphate amidotransferase (EC 2.4.2.14), encoded by MEALZ_1489.
- ATP + glycine + 5-phospho-beta-D-ribosyl-amine → H+ + ADP + phosphate + 5-phospho-ribosyl-glycineamide in the cytosol. phosphoribosylglycinamide synthase (EC 6.3.4.13), encoded by MEALZ_2306.
- 10-formyl-tetrahydrofolate + 5-phospho-ribosyl-glycineamide → H+ + tetrahydrofolate + 5'-phosphoribosyl-N-formylglycineamide in the cytosol. phosphoribosylglycinamide formyltransferase (EC 2.1.2.2), encoded by MEALZ_1356.
- H2O + ATP + L-glutamine + 5'-phosphoribosyl-N-formylglycineamide → H+ + ADP + phosphate + L-glutamate + 5-phosphoribosyl-N-formylglycineamidine in the cytosol. phosphoribosylformylglycinamidine synthase (EC 6.3.5.3), encoded by MEALZ_1778.
- ATP + bicarbonate + 5-amino-1-(5-phospho-D-ribosyl)imidazole → 2 H+ + ADP + phosphate + N5-carboxyaminoimidazole ribonucleotide in the cytosol. phosphoribosylaminoimidazole carboxylase (EC 6.3.4.18), encoded by MEALZ_1364 and MEALZ_1365.
- N5-carboxyaminoimidazole ribonucleotide → 5-amino-1-(5-phospho-D-ribosyl)imidazole-4-carboxylate in the cytosol. carboxyaminoimidazole ribonucleotide mutase (EC 5.4.99.18), no gene assigned.
- ATP + L-aspartate + 5-amino-1-(5-phospho-D-ribosyl)imidazole-4-carboxylate → H+ + ADP + phosphate + 5'-phosphoribosyl-4-(N-succinocarboxamide)-5-aminoimidazole in the cytosol. phosphoribosylaminoimidazole-succinocarboxamide synthase (EC 6.3.2.6), encoded by MEALZ_0128.
- 5'-phosphoribosyl-4-(N-succinocarboxamide)-5-aminoimidazole → fumarate + aminoimidazole carboxamide ribonucleotide in the cytosol. adenylosuccinate lyase (EC 4.3.2.2), encoded by MEALZ_2596.
- 10-formyl-tetrahydrofolate + aminoimidazole carboxamide ribonucleotide → tetrahydrofolate + phosphoribosyl-formamido-carboxamide in the cytosol. phosphoribosylaminoimidazolecarboxamide formyltransferase (EC 2.1.2.3), encoded by MEALZ_2305.
- phosphoribosyl-formamido-carboxamide → H2O + IMP in the cytosol. imp cyclohydrolase (EC 2.1.2.3, 3.5.4.10), encoded by MEALZ_2305.
- L-aspartate + IMP + GTP → 2 H+ + phosphate + GDP + adenylo-succinate in the cytosol. adenylosuccinate synthetase (EC 6.3.4.4), encoded by MEALZ_3058.
- adenylo-succinate → AMP + fumarate in the cytosol. adenylsuccinate lyase (EC 4.3.2.2), encoded by MEALZ_2596.
- fumarate + dihydro-L-orotate → orotate + succinate in the cytosol. (s)-dihydroorotate:fumarate oxidoreductase (EC 1.3.98.1), encoded by MEALZ_0603.
- 5-phospho-alpha-D-ribose 1-diphosphate + orotate → diphosphate + orotidine-5'-phosphate in the cytosol. orotate phosphoribosyltransferase (EC 2.4.2.10), encoded by MEALZ_0156.
- H+ + orotidine-5'-phosphate → CO2 + UMP in the cytosol. orotidine-5'-phosphate decarboxylase (EC 4.1.1.23), encoded by MEALZ_0565.
- H2O + NAD+ + IMP → H+ + NADH + XMP in the cytosol. imp dehydrogenase (EC 1.1.1.205), encoded by MEALZ_0101.
- H2O + ATP + L-glutamine + XMP → 2 H+ + AMP + diphosphate + L-glutamate + GMP in the cytosol. gmp synthase (EC 6.3.5.2), encoded by MEALZ_0102.